Galactose metabolism in Bifidobacterium dentium
Subsystem of 1689.18 (emmamglass/PATHGENN), a genome-scale metabolic model of Bifidobacterium dentium. It holds 16 reactions and 33 genes.
The model file names no subsystems; reactions are grouped by the subsystem or pathway that their identifiers have in BiGG, VMH, KEGG or MetaCyc, so a group may be only a fragment of its pathway.
Gene identifiers with a prefix, such as bde:BDP_2102, appear to be sequence matches in KEGG and can belong to other species.

- Galactosylglycerol + H2O ⇌ Glycerol + Galactose in the cytosol. Galactosylglycerol Galactohydrolase (EC 3.2.1.22), encoded by bde:BDP_2102 or bde:BDP_0487 or bde:BDP_2229 or bde:BDP_0134 or bdn:BBDE_1968 or bdn:BBDE_0215.
- Manninotriose + H2O ⇌ Galactose + Melibiose in the cytosol. Manninotriose Galactohydrolase (EC 3.2.1.22), encoded by bde:BDP_2102 or bde:BDP_0487 or bde:BDP_2229 or bde:BDP_0134 or bdn:BBDE_1968 or bdn:BBDE_0215.
- Melibiitol + H2O ⇌ Sorbitol + Galactose in the cytosol. Melibiitol Galactohydrolase (EC 3.2.1.22), encoded by bde:BDP_2102 or bde:BDP_0487 or bde:BDP_2229 or bde:BDP_0134 or bdn:BBDE_1968 or bdn:BBDE_0215.
- Epimelibiose + H2O ⇌ D-Mannose + Galactose in the cytosol. Epimelibiose Galactohydrolase (EC 3.2.1.22), encoded by bde:BDP_2102 or bde:BDP_0487 or bde:BDP_2229 or bde:BDP_0134 or bdn:BBDE_1968 or bdn:BBDE_0215.
- Galactinol + H2O ⇌ L-Inositol + Galactose in the cytosol. 3-O-Alpha-D-Galactosyl-1D-Myo-Inositol Galactohydrolase (EC 3.2.1.22), encoded by bde:BDP_2102 or bde:BDP_0487 or bde:BDP_2229 or bde:BDP_0134 or bdn:BBDE_1968 or bdn:BBDE_0215.
- ATP + Galactose ⇌ D-Galactose 1-phosphate + ADP + H+ in the cytosol. ATP:D-galactose 1-phosphotransferase (EC 2.7.1.6), encoded by bde:BDP_1794.
- UDP-glucose + D-Galactose 1-phosphate ⇌ UDP-galactose + Glucose-1-phosphate in the cytosol. UDPglucose:alpha-D-galactose-1-phosphate uridylyltransferase (EC 2.7.7.12), encoded by bde:BDP_1795.
- UDP-glucose ⇌ UDP-galactose in the cytosol. 4-epimerase (EC 5.1.3.2), encoded by bde:BDP_0531.
- UDP-galactose ⇌ UDP-D-galacto-1,4-furanose in the cytosol. UDP-D-galactopyranose furanomutase (EC 5.4.99.9), encoded by lacy:A4V08_23345 or bde:BDP_0246.
- Melibiose + H2O ⇌ alpha-D-Galactose + ALPHA-D-GLUCOSE in the cytosol. Melibiose Galactohydrolase (EC 3.2.1.22), encoded by bde:BDP_2102 or bde:BDP_0487 or bde:BDP_2229 or bde:BDP_0134 or bdn:BBDE_1968 or bdn:BBDE_0215.
- Melitose + H2O ⇌ Sucrose + alpha-D-Galactose in the cytosol. R06070 (EC 3.2.1.-, 3.2.1.22), encoded by bde:BDP_2102 or bde:BDP_0487 or bde:BDP_2229 or bde:BDP_0134 or bdn:BBDE_1968 or bdn:BBDE_0215.
- H2O + Sucrose ⇌ D-Fructose + ALPHA-D-GLUCOSE in the cytosol. Sucrose Alpha-Glucohydrolase (EC 3.2.1.10, 3.2.1.20, 3.2.1.26), encoded by ane:AN27039_2097 or bde:BDP_0624 or bde:BDP_2200 or bde:BDP_2202 or bdn:BBDE_2039 or bde:BDP_2221 or gsr:GS3922_12440 or gwc:GWCH70_0704 or bde:BDP_0111 or fjo:Fjoh_4430 or cagg:HYG79_14180 or kpj:N559_3834 or bde:BDP_1603.
- H2O + Stachyose ⇌ D-Fructose + Manninotriose in the cytosol. Stachyose Fructohydrolase (EC 3.2.1.26), encoded by bdn:BBDE_2039 or kpj:N559_3834 or bde:BDP_1603.
- H2O + Melitose ⇌ D-Fructose + Melibiose in the cytosol. Raffinose Fructohydrolase (EC 3.2.1.26), encoded by bdn:BBDE_2039 or kpj:N559_3834 or bde:BDP_1603.
- beta-Lactose + H2O ⇌ beta D-Galactose + ALPHA-D-GLUCOSE in the cytosol. Lactose galactohydrolase (EC 3.2.1.108), encoded by lrs:PX52LOC_03356 or fls:GLV81_10835 or tsc:TSC_c19250 or alus:STSP2_02529 or bdn:BBDE_1563 or bcel:BcellWH2_03602 or bde:BDP_0222 or bde:BDP_2211 or grc:GI584_08315.
- Stachyose + H2O ⇌ Melitose + alpha-D-Galactose in the cytosol. R03634 (EC 3.2.1.22), encoded by bde:BDP_2102 or bde:BDP_0487 or bde:BDP_2229 or bde:BDP_0134 or bdn:BBDE_1968 or bdn:BBDE_0215.

Genes: bde:BDP_2102, bde:BDP_0487, bde:BDP_2229, bde:BDP_0134, bdn:BBDE_1968, bdn:BBDE_0215, lrs:PX52LOC_03356, fls:GLV81_10835, tsc:TSC_c19250, alus:STSP2_02529, bdn:BBDE_1563, bcel:BcellWH2_03602, bde:BDP_0222, bde:BDP_2211, grc:GI584_08315, ane:AN27039_2097, bde:BDP_0624, bde:BDP_2200, bde:BDP_2202, bdn:BBDE_2039, bde:BDP_2221, gsr:GS3922_12440, gwc:GWCH70_0704, bde:BDP_0111, fjo:Fjoh_4430, cagg:HYG79_14180, kpj:N559_3834, bde:BDP_1603, bde:BDP_0531, lacy:A4V08_23345, bde:BDP_0246, bde:BDP_1794, bde:BDP_1795